Fluorobenzoate degradation in Escherichia coli DEC12E
Subsystem of AGORA2 Escherichia coli DEC12E, a genome-scale metabolic model of Escherichia coli DEC12E, version 2.01. It holds 3 reactions and 1 gene.

1. 3-fluorocyclohexadiene-cis,cis-1,2-diol-1-carboxylate:NAD+oxidoreductase (decarboxylating)
   3-Fluorocyclohexadiene-cis,cis-1,2-diol-1-carboxylate + Nicotinamide adenine dinucleotide -> 3-Fluorocatechol + Carbon dioxide + Nicotinamide adenine dinucleotide - reduced  (cytosol)
   Genes: WP_000347633.1

2. 4-fluorocyclohexadiene-cis,cis-1,2-diol-1-carboxylate:NAD+oxidoreductase (decarboxylating)
   4-Fluorocyclohexadiene-cis,cis-1,2-diol-1-carboxylate + Nicotinamide adenine dinucleotide <-> 4-Fluorocatechol + Carbon dioxide + Nicotinamide adenine dinucleotide - reduced  (cytosol)
   Genes: WP_000347633.1

3. 5-Fluorocyclohexadiene-cis,cis-1,2-diol-1-carboxylate:NAD+oxidoreductase (decarboxylating)
   5-Fluorocyclohexadiene-cis,cis-1,2-diol-1-carboxylate + Nicotinamide adenine dinucleotide <-> 4-Fluorocatechol + Carbon dioxide + Nicotinamide adenine dinucleotide - reduced  (cytosol)
   Genes: WP_000347633.1